AGORA2 Streptococcus agalactiae GB00963: Fatty acid oxidation
Organism: Streptococcus agalactiae GB00963
11 reactions and 11 genes.

1. acetyl-CoA C-acyltransferase (butanoyl-CoA) (r) (ACACT2r), EC 2.3.1.16
   Acetyl-CoA + Butanoyl-CoA <-> 3-Oxohexanoyl-CoA + CoA  (cytosol)
   Genes: SAG0372_RS0108880 or (SAG0372_RS0108880 or WP_000796102.1)
   MetaNetX MNXR343

2. acetyl-CoA C-acyltransferase (hexanoyl-CoA) (r) (ACACT3r), EC 2.3.1.16
   Acetyl-CoA + Hexanoyl-CoA (n-C6:0CoA) <-> 3-Oxooctanoyl-CoA + CoA  (cytosol)
   Genes: SAG0372_RS0108880
   MetaNetX MNXR344

3. acetyl-CoA C-acyltransferase (octanoyl-CoA) (r) (ACACT4r), EC 2.3.1.16
   Acetyl-CoA + Octanoyl-CoA (n-C8:0CoA) <-> 3-Oxodecanoyl-CoA + CoA  (cytosol)
   Genes: SAG0372_RS0108880
   MetaNetX MNXR345

4. acetyl-CoA C-acyltransferase (decanoyl-CoA) (r) (ACACT5r), EC 2.3.1.16
   Acetyl-CoA + Decanoyl-CoA (n-C10:0CoA) <-> 3-Oxododecanoyl-CoA + CoA  (cytosol)
   Genes: SAG0372_RS0108880
   MetaNetX MNXR346

5. acetyl-CoA C-acyltransferase (dodecanoyl-CoA) (r) (ACACT6r), EC 2.3.1.16
   Acetyl-CoA + Dodecanoyl-CoA (n-C12:0CoA) <-> 3-Oxotetradecanoyl-CoA + CoA  (cytosol)
   Genes: SAG0372_RS0108880
   MetaNetX MNXR347

6. acetyl-CoA C-acyltransferase (tetradecanoyl-CoA) (r) (ACACT7r), EC 2.3.1.16
   Acetyl-CoA + Tetradecanoyl-CoA (n-C14:0CoA) <-> 3-oxopalmitoyl-CoA(4-) + CoA  (cytosol)
   Genes: SAG0372_RS0108880
   MetaNetX MNXR348

7. Acetyl Coenzyme A Acp Transacylase (ACOATA), EC 2.3.1.38
   acyl carrier protein + Acetyl-CoA <-> Acetyl-ACP + CoA  (cytosol)
   Genes: (SAG0372_RS0110215 or SAG0372_RS0107690) and SAG0372_RS0110240
   MetaNetX MNXR35617

8. (3S)-3-Hydroxyacyl-CoA:NAD+ oxidoreductase (HACLCOAOR)
   (S)-3-Hydroxyacyl-CoA + NAD+ <-> 3-Oxoacyl-CoA + H+ + NADH  (cytosol)
   Genes: SAG0372_RS0105085

9. (S)-3-Hydroxybutanoyl-CoA:NADP+ oxidoreductase (HBCOAOR)
   3-Hydroxybutanoyl-CoA + NADP+ <-> Acetoacetyl-CoA + 2 H+ + NADPH  (cytosol)
   Genes: WP_000153121.1 or SAG0372_RS0105085

10. Malonyl Coenzyme A-Acp Transacylase (MCOATA), EC 2.3.1.85
   acyl carrier protein + Malonyl-CoA <-> CoA + Malonyl-[acyl-carrier protein]  (cytosol)
   Genes: SAG0372_RS0110225 or WP_001044778.1
   MetaNetX MNXR35619

11. Palmitoyl-CoA:retinol O-acyltransferase (PCOAAT)
   O2 + Palmitoyl-CoA (n-C16:0CoA) + All-trans-Retinol -> Retinyl Palmitate + CoA + H2O  (cytosol)
   Genes: SAG0372_RS0100855 or WP_032456148.1

Genes: SAG0372_RS0108880, WP_000796102.1, SAG0372_RS0110215, SAG0372_RS0107690, SAG0372_RS0110240, SAG0372_RS0105085, WP_000153121.1, SAG0372_RS0110225, WP_001044778.1, SAG0372_RS0100855, WP_032456148.1